One subsystem of Lactobacillus plantarum strain Nizo2830 (Tjmoutinho/Lactobacillus), a genome-scale metabolic model of Lactiplantibacillus plantarum: 11 reactions and 8 genes.
The model file names no subsystems; reactions are grouped by the subsystem or pathway that their identifiers have in BiGG, VMH, KEGG or MetaCyc, so a group may be only a fragment of its pathway.

1. ATP:pantothenate 4'-phosphotransferase, EC 2.7.1.33
   ATP + PAN ⇌ ADP + H+ + 4-phosphopantothenate  (cytosol)
   Genes: 1590_._213_._peg_._1418 or 1590_._213_._peg_._1418

2. (R)-4'-Phosphopantothenate:L-cysteine ligase, EC 6.3.2.5
   CTP + L-Cysteine + 4-phosphopantothenate → PPi + CMP + 2 H+ + (R)-4'-Phosphopantothenoyl-L-cysteine  (cytosol)
   Genes: 1590_._213_._peg_._247

3. ATP:pantothenate 4'-phosphotransferase, EC 2.7.1.33
   ATP + N-Pantothenoylcysteine ⇌ ADP + H+ + (R)-4'-Phosphopantothenoyl-L-cysteine  (cytosol)
   Genes: 1590_._213_._peg_._1418

4. N-[(R)-4'-Phosphopantothenoyl]-L-cysteine carboxy-lyase, EC 4.1.1.36
   H+ + (R)-4'-Phosphopantothenoyl-L-cysteine → CO2 + Phosphopantetheine  (cytosol)
   Genes: 1590_._213_._peg_._247 and 1590_._213_._peg_._247

5. ATP:pantetheine-4'-phosphate adenylyltransferase, EC 2.7.7.3
   ATP + Phosphopantetheine ⇌ PPi + Dephospho-CoA  (cytosol)
   Genes: 1590_._213_._peg_._2769

6. ATP:dephospho-CoA 3'-phosphotransferase, EC 2.7.1.24
   ATP + Dephospho-CoA → ADP + CoA + H+  (cytosol)
   Genes: 1590_._213_._peg_._153

7. ATP:pantothenate 4'-phosphotransferase, EC 2.7.1.33, 2.7.1.34
   ATP + Pantetheine ⇌ ADP + H+ + Phosphopantetheine  (cytosol)
   Genes: 1590_._213_._peg_._1418

8. (R)-4'-Phosphopantothenate:L-cysteine ligase, EC 6.3.2.5, 6.3.2.51
   ATP + L-Cysteine + 4-phosphopantothenate → PPi + AMP + 2 H+ + (R)-4'-Phosphopantothenoyl-L-cysteine  (cytosol)
   Genes: 1590_._213_._peg_._247

9. (R)-Pantoate:NADP+ 2-oxidoreductase, EC 1.1.1.169
   NADP + Pantoate ⇌ NADPH + H+ + 2-Dehydropantoate  (cytosol)
   Genes: (1590_._213_._peg_._1130 or 1590_._213_._peg_._2884 or 1590_._213_._peg_._919) or (1590_._213_._peg_._1130 or 1590_._213_._peg_._2884 or 1590_._213_._peg_._919)

10. 5,10-Methylenetetrahydrofolate:3-methyl-2-oxobutanoate hydroxymethyltransferase, EC 2.1.2.11
   H2O + 3-Methyl-2-oxobutanoate + 5-10-Methylenetetrahydrofolate ⇌ Tetrahydrofolate + 2-Dehydropantoate  (cytosol)
   Genes: 1590_._213_._peg_._980

11. CoA:apo-[acyl-carrier-protein] pantetheinephosphotransferase, EC 2.7.8.-, 2.7.8.7
   CoA + apo-ACP → Adenosine 3-5-bisphosphate + ACP  (cytosol)

Genes: 1590_._213_._peg_._247, 1590_._213_._peg_._153, 1590_._213_._peg_._2769, 1590_._213_._peg_._1418, 1590_._213_._peg_._1130, 1590_._213_._peg_._2884, 1590_._213_._peg_._919, 1590_._213_._peg_._980

Subsystem: Pantothenate and CoA biosynthesis